YK0001 (franciscozorrilla/melanie_screen_GEMs): NAD Metabolism
Organism: an organism or community that the file does not name
4 reactions and 3 genes.
The model file names no subsystems; reactions are grouped by the subsystem or pathway that their identifiers have in BiGG, VMH, KEGG or MetaCyc, so a group may be only a fragment of its pathway.

1. Nicotinamide ribonucleotide phosphohydrolase, EC 3.1.3.5
   H2O + NMN -> Phosphate + N Ribosylnicotinamide C11H15N2O5  (cytosol)
   Genes: NZ_CP059048_1_136 or NZ_CP059048_1_994

2. Purine nucleoside phosphorylase, EC 2.4.2.1
   Phosphate + N Ribosylnicotinamide C11H15N2O5 <-> H+ + Nicotinamide + Alpha-D-Ribose 1-phosphate  (cytosol)
   Genes: NZ_CP059048_1_883

3. Nucleotide phosphatase, EC 2.4.2.1
   H+ + Nicotinate + Alpha-D-Ribose 1-phosphate -> Phosphate + Nicotinate D-ribonucleoside  (cytosol)

4. Nicotinate D-ribonucleotide synthase (ATP), EC 2.7.1.173
   ATP + Nicotinate D-ribonucleoside -> ADP + H+ + Nicotinate D-ribonucleotide  (cytosol)
   Genes: NZ_CP059048_1_136 or NZ_CP059048_1_994